One subsystem of HS (PaulineGHG/aucomana), a genome-scale metabolic model of an organism or community that the file does not name: 8 reactions and 15 genes.

- hexulose 6-phosphate ⇌ D-ribulose 5-phosphate + formaldehyde in the cytosol. D-arabino-3-Hexulose 6-phosphate formaldehyde-lyase, encoded by (EcHS_A4440) or (EcHS_A3785).
- D-ribose 5-phosphate ⇌ D-ribulose 5-phosphate in the cytosol. ribose 5-phosphate isomerase A, encoded by (EcHS_A3072) or (EcHS_A4331).
- D-ribulose 5-phosphate ⇌ D-xylulose 5-phosphate in the cytosol. ribulose-phosphate 3-epimerase, encoded by EcHS_A3582.
- D-sedoheptulose 7-phosphate + D-glyceraldehyde 3-phosphate ⇌ D-ribose 5-phosphate + D-xylulose 5-phosphate in the cytosol. transketolase, encoded by (EcHS_A2594) or (EcHS_A3093).
- D-erythrose 4-phosphate + D-xylulose 5-phosphate ⇌ β-D-fructofuranose 6-phosphate + D-glyceraldehyde 3-phosphate in the cytosol. transketolase, encoded by (EcHS_A2594) or (EcHS_A3093).
- ATP + β-D-fructofuranose 6-phosphate → H+ + ADP + β-D-fructose 1,6-bisphosphate in the cytosol. 6-phosphofructokinase, encoded by (EcHS_A4146) or (EcHS_A1804).
- β-D-fructose 1,6-bisphosphate ⇌ glycerone phosphate + D-glyceraldehyde 3-phosphate in the cytosol. fructose-bisphosphate aldolase, class II family, encoded by (EcHS_A3083) or (EcHS_A2233) or (EcHS_A1857).
- D-sedoheptulose 7-phosphate + D-glyceraldehyde 3-phosphate ⇌ β-D-fructofuranose 6-phosphate + D-erythrose 4-phosphate in the cytosol. transaldolase, encoded by (EcHS_A0009) or (EcHS_A2593) or (EcHS_A0883).

Subsystem: formaldehyde assimilation II (assimilatory RuMP Cycle)